Nitrogen Metabolism in Staphylococcus aureus subsp. aureus N315
Subsystem of Staphylococcus aureus subsp. aureus N315 (4less/SysBioProject), a genome-scale metabolic model of Staphylococcus aureus subsp. aureus N315. It holds 8 reactions and 10 genes.

- L-Asparagine + H2O -> L-Aspartate + Ammonium in the cytosol. L-asparaginase (EC 3.5.1.1, 3.5.1.38, 3.5.5.4), encoded by SA_RS07425.
- ATP + CO2 + Ammonium -> ADP + Carbamoyl phosphate + 2 H+ in the cytosol. Carbamate kinase (EC 2.7.2.2), encoded by SA_RS05765 or SA_RS13905.
- 4 H+ + 3 NADH + Nitrite -> H2O + 3 NAD+ + Ammonium hydroxide in the cytosol. Nitrite reductase (NADH), encoded by SA_RS12550 and SA_RS12545.
- H+ + Ammonium hydroxide <-> H2O + Ammonium in the cytosol. NH4OH dissociation, no gene assigned.
- 4 H+ + 3 NADPH + Nitrite -> H2O + 3 NADP+ + Ammonium hydroxide in the cytosol. Nitrite reductase (NADPH) (EC 1.7.1.4), encoded by SA_RS12550 and SA_RS12545.
- ATP + L-Glutamate + Ammonium -> ADP + L-Glutamine + H+ + Phosphate in the cytosol. Glutamine synthetase (EC 6.3.1.2), encoded by SA_RS06490.
- 2-Oxoglutarate + L-Glutamine + H+ + NADH -> 2 L-Glutamate + NAD+ in the cytosol. Glutamate synthase  NADH2 (EC 1.4.1.14), encoded by (SA_RS12915 or SA_RS02445) and SA_RS02450.
- L-Glutamate + H2O + NAD+ -> 2-Oxoglutarate + H+ + NADH + Ammonium in the cytosol. Glutamate dehydrogenase  NAD (EC 1.4.1.2, 1.4.1.3, 1.4.1.4), encoded by SA_RS04660.